AGORA2 Escherichia coli KTE175: Heme synthesis
Organism: Escherichia coli KTE175
9 reactions and 11 genes.

1. Ferrochelatase, Cytosol (FCLTc)
   Fe2+ + Protoporphyrin => 2 H+ + Protoheme  (cytosol)
   Genes: A135_RS18925

2. Heme O synthase (HEMEOS), EC 2.5.1.-
   Farnesyl diphosphate + H2O + Protoheme => Heme O + Diphosphate  (cytosol)
   Genes: A135_RS19155

3. glutamate-1-semialdehyde aminotransferase (G1SAT), EC 5.4.3.8
   L-Glutamate 1-semialdehyde <=> 5-Amino-4-oxopentanoate  (cytosol)
   Genes: A135_RS20540

4. Porphobilinogen Synthase (PPBNGS), EC 4.2.1.24
   2 5-Amino-4-oxopentanoate => 2 H2O + H+ + Porphobilinogen  (cytosol)
   Genes: A135_RS19440

5. Hydroxymethylbilane Synthase (HMBS), EC 2.5.1.61, 4.3.1.8
   H2O + 4 Porphobilinogen => Hydroxymethylbilane + 4 Ammonium  (cytosol)
   Genes: A135_RS00930

6. Uroporphyrinogen-Iii Synthase (UPP3S), EC 4.2.1.75
   Hydroxymethylbilane => H2O + Uroporphyrinogen III  (cytosol)
   Genes: (A135_RS00935 or WP_000026072.1) or (A135_RS19565 or WP_001275883.1)

7. Uroporphyrinogen Decarboxylase (Uroporphyrinogen Iii) (UPPDC1), EC 4.1.1.37
   4 H+ + Uroporphyrinogen III => 4 CO2 + Coproporphyrinogen III  (cytosol)
   Genes: A135_RS23995

8. Coproporphyrinogen Oxidase (O2 Required) (CPPPGO), EC 1.3.3.3
   Coproporphyrinogen III + 2 H+ + O2 => 2 CO2 + 2 H2O + Protoporphyrinogen IX  (cytosol)
   Genes: A135_RS08165

9. uroporphyrinogen decarboxylase (uroporphyrinogen I) (UPPDC2b), EC 4.1.1.37
   UroporphyrinogenI + 4 H+ => 4 CO2 + Coproporphyrinogen I  (cytosol)
   Genes: A135_RS23995